One subsystem of JB_bin_11_pep (JianfengLiu1/Biohydrogen_GEMs_iMeta), a genome-scale metabolic model of an organism or community that the file does not name: 7 reactions and 8 genes.
The model file names no subsystems; reactions are grouped by the subsystem or pathway that their identifiers have in BiGG, VMH, KEGG or MetaCyc, so a group may be only a fragment of its pathway.

1. Alanine racemase, EC 5.1.1.1
   L-Alanine <-> D-Alanine  (cytosol)
   Genes: JB_bin_11_GM001842
   Rhea 20249, 20250; KEGG R00401; MetaNetX MNXR95693

2. L-alanine transaminase, EC 2.6.1.2
   2-Oxoglutarate + L-Alanine <-> L-Glutamate + Pyruvate  (cytosol)
   Genes: JB_bin_11_GM000163 or JB_bin_11_GM001474
   Rhea 19453, 19454; KEGG R00258; MetaNetX MNXR95698

3. Aspartate transaminase, EC 2.6.1.1
   2-Oxoglutarate + L-Aspartate <-> L-Glutamate + Oxaloacetate  (cytosol)
   Genes: JB_bin_11_GM001474 or JB_bin_11_GM001820
   Rhea 21824, 21825; KEGG R00355; MetaNetX MNXR96079

4. L-asparaginase, EC 3.5.1.1, 3.5.1.38, 3.5.5.4
   L-Asparagine + H2O -> L-Aspartate + Ammonium  (periplasm)
   Genes: JB_bin_11_GM000334
   Rhea 21016, 21017; KEGG R00485; MetaNetX MNXR96056

5. L-asparaginase, EC 3.5.1.1, 3.5.1.38, 3.5.5.4
   L-Asparagine + H2O -> L-Aspartate + Ammonium  (cytosol)
   Genes: JB_bin_11_GM000216 or JB_bin_11_GM000334
   Rhea 21016, 21017; KEGG R00485; MetaNetX MNXR96056

6. Asparagine synthase (glutamine-hydrolysing), EC 6.3.5.4
   L-Aspartate + ATP + L-Glutamine + H2O -> AMP + L-Asparagine + L-Glutamate + H+ + Diphosphate  (cytosol)
   Genes: JB_bin_11_GM000216 or JB_bin_11_GM002560
   Rhea 12228, 12229; KEGG R00578; MetaNetX MNXR96059

7. Asparagine synthetase, EC 6.3.1.1, 6.3.5.4
   L-Aspartate + ATP + Ammonium -> AMP + L-Asparagine + H+ + Diphosphate  (cytosol)
   Genes: JB_bin_11_GM001623 or JB_bin_11_GM002560
   Rhea 11372, 11373; KEGG R00483; MetaNetX MNXR96060

Subsystem: Alanine and Aspartate Metabolism